Alanine and aspartate metabolism in Klebsiella oxytoca 11492 1
Subsystem of AGORA2 Klebsiella oxytoca 11492 1, a genome-scale metabolic model of Klebsiella oxytoca 11492 1, version 2.01. It holds 11 reactions and 24 genes.
Reactions are grouped by the subsystem they have in other AGORA2 strains.

1. Alanine glyoxylate aminotransferase (irreversible), EC 2.6.1.44
   L-alanine + glyoxylate -> Glycine + Pyruvate  (cytoplasm)
   Genes: O3W_RS0100300 and O3W_RS0100300

2. Alanine Racemase, EC 5.1.1.1
   L-alanine <-> D-alanine  (cytoplasm)
   Genes: 1134455.3.1940.peg or 1134455.3.2301.peg

3. D-alanine--D-alanine ligase (EC 6.3.2.4)
   2 D-alanine + ATP -> ADP + D-Alanyl-D-alanine + H+ + phosphate  (cytoplasm)

4. D-Amino acid dehydrogenase, EC 1.4.99.1
   D-alanine + FAD + H2O -> FADH2 + Ammonium + Pyruvate  (cytoplasm)
   Genes: O3W_RS0109905

5. Argininosuccinate Lyase, EC 4.3.2.1
   N(omega)-(L-Arginino)succinate <-> L-arginine + Fumarate  (cytoplasm)
   Genes: 1134455.3.2372_25.peg or 1134455.3.4805_26.peg

6. Argininosuccinate Synthase, EC 6.3.4.5
   L-aspartate + ATP + L-citrulline -> AMP + N(omega)-(L-Arginino)succinate + H+ + Diphosphate  (cytoplasm)
   Genes: 1134455.3.5178_23.peg

7. Asparagine Synthase (Glutamine-Hydrolysing), EC 6.3.5.4
   L-aspartate + ATP + L-glutamine + H2O -> AMP + L-asparagine + L-glutamate + H+ + Diphosphate  (cytoplasm)
   Genes: 1134455.3.4018_11.peg

8. L-Asparagine Amidohydrolase / Cyanoamino Acid Metabolism / Nitrogen Metabolism Ec:3.5.1.1 Ec:3.5.1.38
   L-asparagine + H2O -> L-aspartate + Ammonium  (cytoplasm)
   Genes: 1134455.3.182_15.peg or 1134455.3.2381_15.peg or 1134455.3.2421_16.peg

9. asparagine synthetase, EC 6.3.1.1
   L-aspartate + ATP + Ammonium -> AMP + L-asparagine + H+ + Diphosphate  (cytoplasm)
   Genes: 1134455.3.748.peg

10. L-aspartase, EC 4.3.1.1
   L-aspartate -> Fumarate + Ammonium  (cytoplasm)
   Genes: O3W_RS0121545

11. Aspartate Transaminase, EC 2.6.1.1
   2-Oxoglutarate + L-aspartate <-> L-glutamate + Oxaloacetate  (cytoplasm)
   Genes: 1134455.3.1041.peg or 1134455.3.1326.peg or 1134455.3.1484.peg or 1134455.3.22.peg or 1134455.3.2759.peg or 1134455.3.2777.peg or 1134455.3.4278.peg or 1134455.3.4279.peg or 1134455.3.5618.peg or 1134455.3.5813.peg or 1134455.3.943.peg